Gut microbiome atlas model msp_0985: Thiamine metabolism
Organism: [Mycoplasma] sp. CAG:472 (metagenomic species pangenome msp_0985)
8 reactions.
The model file names no subsystems; reactions are grouped by the subsystem or pathway that their identifiers have in BiGG, VMH, KEGG or MetaCyc, so a group may be only a fragment of its pathway.

- ATP + Toxopyrimidine → ADP + 4-Amino-5-phosphomethyl-2-methylpyrimidine in the cytosol. ATP:4-amino-5-hydroxymethyl-2-methylpyrimidine 5-phosphotransferase (EC 2.7.1.49), no gene assigned.
- ATP + 4-Amino-5-phosphomethyl-2-methylpyrimidine ⇌ ADP + 4-Amino-2-methyl-5-diphosphomethylpyrimidine in the cytosol. ATP:4-amino-2-methyl-5-phosphomethylpyrimidine phosphotransferase (EC 2.7.4.7), no gene assigned.
- H+ + 4-Methyl-5--2-phosphoethyl-thiazole + 4-Amino-2-methyl-5-diphosphomethylpyrimidine ⇌ PPi + Thiamine phosphate in the cytosol. 2-Methyl-4-amino-5-hydroxymethylpyrimidine-diphosphate:4-methyl-5- (EC 2.5.1.3), no gene assigned.
- H2O + Thiamine phosphate → Phosphate + H+ + Thiamin in the cytosol. thiamin phosphatase, extracellular (EC 3.1.3.-, 3.1.3.2), no gene assigned.
- ATP + Thiamin → AMP + TPP in the cytosol. ATP:thiamin pyrophosphotransferase (EC 2.7.6.2), no gene assigned.
- H2O + TPP → Phosphate + H+ + Thiamine phosphate in the cytosol. Thiamin diphosphate phosphohydrolase (EC 3.6.1.15), no gene assigned.
- Pyruvate + H+ + Glyceraldehyde3-phosphate → CO2 + 1-deoxy-D-xylulose5-phosphate in the cytosol. 1-Deoxy-D-xylulose-5-phosphate pyruvate-lyase (carboxylating) (EC 2.2.1.7), no gene assigned.
- L-Cysteine + C15811 ⇌ L-Alanine + C15812 in the cytosol. L-cysteine:[ThiI] sulfurtransferase (EC 2.8.1.7), no gene assigned.